Fructose and mannose metabolism in Vibrio mimicus VM223
Subsystem of AGORA2 Vibrio mimicus VM223, a genome-scale metabolic model of Vibrio mimicus VM223, version 2.01. It holds 15 reactions and 28 genes.

1. ATP:D-allose 6-phosphotransferase
   D-Allose + ATP <=> ADP + D-Allose 6-phosphate + H+  (cytosol)
   Genes: WP_000386893.1 or nagK

2. ATP:erythritol 4-phosphotransferase
   ATP + Erythritol <=> ADP + D-Erythritol 4-phosphate  (cytosol)
   Genes: VMA_RS09120 or WP_000139391.1

3. Fructose-2, 6-Bisphosphate 2-Phosphatase, EC 3.1.3.46
   beta-D-fructofuranose 2,6-bisphosphate(4-) + H2O => D-Fructose 6-phosphate + phosphate  (cytosol)
   Genes: VMA_RS04455 or VMA_RS18425 or VMA_RS17260 or VMA_RS06645
   KEGG R02731; MetaNetX MNXR99466

4. ADP:D-fructose-6-phosphate 1-phosphotransferase
   ADP + D-Fructose 6-phosphate <=> AMP + D-Fructose 1,6-bisphosphate + H+  (cytosol)
   Genes: VMA_RS08265 or WP_001038376.1

5. mannitol-1-phosphate 5-dehydrogenase, EC 1.1.1.17
   D-Mannitol 1-phosphate + NAD+ <=> D-Fructose 6-phosphate + H+ + NADH  (cytosol)
   Genes: (WP_000739118.1 or VMA_RS06945) or (VMA_RS06945 or WP_000739118.1)
   MetaNetX MNXR83262

6. Mannose-6-Phosphate Isomerase, EC 5.3.1.8
   D-Mannose 6-phosphate <=> D-Fructose 6-phosphate  (cytosol)
   Genes: VMA_RS15345 or WP_001281393.1
   KEGG R01819; MetaNetX MNXR101382

7. Fucokinase, EC 2.7.1.52
   ATP + L-fucose => ADP + L-Fucose 1-phosphate + H+  (cytosol)
   Genes: WP_000182755.1 or VMA_RS04595
   MetaNetX MNXR99595

8. Hexokinase (D-Mannose:ATP), EC 2.7.1.1, 2.7.1.7
   ATP + D-Mannose => ADP + H+ + D-Mannose 6-phosphate  (cytosol)
   Rhea 11031; KEGG R01326; MetaNetX MNXR95795

9. Alpha-galactosidase (EC 3.2.1.22)
   H2O + mannotriose (beta-1,4) <=> D-Galactose + Melibiose  (cytosol)
   Genes: WP_000096971.1 or VMA_RS14840
   MetaNetX MNXR79744

10. salicylaldehyde:NAD+ oxidoreductase
   H2O + NAD+ + Salicylaldehyde <=> 2 H+ + NADH + Salicylic acid, o-Hydroxybenzoic acid  (cytosol)
   Genes: VMA_RS16500 or asd or VMA_RS16960 or DYA86_RS06820

11. xylose isomerase, EC 5.3.1.5
   D-glucose <=> D-Fructose  (cytosol)
   Genes: VMA_RS02290 or WP_000916649.1
   MetaNetX MNXR93649

12. Hexokinase (D-Fructose:ATP), EC 2.7.1.1, 2.7.1.4
   ATP + D-Fructose => ADP + D-Fructose 6-phosphate + H+  (cytosol)
   KEGG R00867; MetaNetX MNXR100614

13. Ketohexokinase, EC 2.7.1.3
   ATP + D-Fructose => ADP + D-Fructose 1-phosphate + H+  (cytosol)
   Genes: VMA_RS02210
   Rhea 18148; KEGG R00866; MetaNetX MNXR100936

14. D-Fructose 1-Phosphate D-Glyceraldehyde-3-Phosphate-Lyase, EC 4.1.2.13
   D-Fructose 1-phosphate <=> Dihydroxyacetone phosphate + D-Glyceraldehyde  (cytosol)
   Genes: VMA_RS03580
   Rhea 30854; KEGG R02568; MetaNetX MNXR99460

15. Triokinase, EC 2.7.1.28
   ATP + D-Glyceraldehyde => ADP + Glyceraldehyde 3-phosphate + H+  (cytosol)
   Genes: VMA_RS06455 or WP_000869529.1
   KEGG R01059; MetaNetX MNXR104940